# Fatty acid metabolism - Helicobacter pylori 26695
KEGG pathway heo01212
Organism: Helicobacter pylori 26695 (Prokaryotes > Bacteria > Campylobacterota > Helicobacter)
The steps and any description are KEGG's general ones. This genome's genes are matched to them by orthology.
Class: Pathway map

Fatty acid biosynthesis, elongation (module M00083, complete in this genome):
1) Acetyl-[acyl-carrier protein] + Malonyl-[acyl-carrier protein] => Acetoacetyl-[acp]. Acetyl-[acyl-carrier protein] + Malonyl-[acyl-carrier protein] <=> Acetoacetyl-[acp] + CO2 + Acyl-carrier protein (R04355, EC 2.3.1.179). Catalysed by 3-oxoacyl-[acyl-carrier-protein] synthase II: C694_02880.
2) Acetoacetyl-[acp] => (3R)-3-Hydroxybutanoyl-[acyl-carrier protein]. (3R)-3-Hydroxybutanoyl-[acyl-carrier protein] + NADP+ <=> Acetoacetyl-[acp] + NADPH + H+ (R04533, EC 1.1.1.100). Catalysed by 3-oxoacyl-[acyl-carrier protein] reductase: fabG (C694_02895).
3) (3R)-3-Hydroxybutanoyl-[acyl-carrier protein] => But-2-enoyl-[acyl-carrier protein]. (3R)-3-Hydroxybutanoyl-[acyl-carrier protein] <=> But-2-enoyl-[acyl-carrier protein] + H2O (R04428, EC 4.2.1.59). Catalysed by 3-hydroxyacyl-[acyl-carrier-protein] dehydratase: fabZ (C694_07100).
4) But-2-enoyl-[acyl-carrier protein] => Butyryl-[acp]. Butyryl-[acp] + NAD+ <=> But-2-enoyl-[acyl-carrier protein] + NADH + H+ (R04429, EC 1.3.1.9). Catalysed by enoyl-[acyl-carrier protein] reductase I: C694_00970. Alternatively: Butyryl-[acp] + NADP+ <=> But-2-enoyl-[acyl-carrier protein] + NADPH + H+ (R04430, EC 1.3.1.10). Catalysed by enoyl-[acyl-carrier protein] reductase I: C694_00970.
5) Butyryl-[acp] + Malonyl-[acyl-carrier protein] => 3-Oxohexanoyl-[acp]. Butyryl-[acp] + Malonyl-[acyl-carrier protein] <=> 3-Oxohexanoyl-[acp] + CO2 + Acyl-carrier protein (R04952, EC 2.3.1.179). Catalysed by 3-oxoacyl-[acyl-carrier-protein] synthase II: C694_02880.
6) 3-Oxohexanoyl-[acp] => (3R)-3-Hydroxyhexanoyl-[acyl-carrier protein]. (3R)-3-Hydroxyhexanoyl-[acyl-carrier protein] + NADP+ <=> 3-Oxohexanoyl-[acp] + NADPH + H+ (R04953, EC 1.1.1.100). Catalysed by 3-oxoacyl-[acyl-carrier protein] reductase: fabG.
7) (3R)-3-Hydroxyhexanoyl-[acyl-carrier protein] => trans-Hex-2-enoyl-[acp]. (3R)-3-Hydroxyhexanoyl-[acyl-carrier protein] <=> trans-Hex-2-enoyl-[acp] + H2O (R04954, EC 4.2.1.59). Catalysed by 3-hydroxyacyl-[acyl-carrier-protein] dehydratase: fabZ.
8) trans-Hex-2-enoyl-[acp] => Hexanoyl-[acp]. Hexanoyl-[acp] + NAD+ <=> trans-Hex-2-enoyl-[acp] + NADH + H+ (R04955, EC 1.3.1.9). Catalysed by enoyl-[acyl-carrier protein] reductase I: C694_00970. Alternatively: Hexanoyl-[acp] + NADP+ <=> trans-Hex-2-enoyl-[acp] + NADPH + H+ (R04956, EC 1.3.1.10). Catalysed by enoyl-[acyl-carrier protein] reductase I: C694_00970.
9) Hexanoyl-[acp] + Malonyl-[acyl-carrier protein] => 3-Oxooctanoyl-[acp]. Hexanoyl-[acp] + Malonyl-[acyl-carrier protein] <=> 3-Oxooctanoyl-[acp] + CO2 + Acyl-carrier protein (R04957, EC 2.3.1.179). Catalysed by 3-oxoacyl-[acyl-carrier-protein] synthase II: C694_02880.
10) 3-Oxooctanoyl-[acp] => (3R)-3-Hydroxyoctanoyl-[acyl-carrier protein]. (3R)-3-Hydroxyoctanoyl-[acyl-carrier protein] + NADP+ <=> 3-Oxooctanoyl-[acp] + NADPH + H+ (R04536, EC 1.1.1.100). Catalysed by 3-oxoacyl-[acyl-carrier protein] reductase: fabG.
11) (3R)-3-Hydroxyoctanoyl-[acyl-carrier protein] => trans-Oct-2-enoyl-[acp]. (3R)-3-Hydroxyoctanoyl-[acyl-carrier protein] <=> trans-Oct-2-enoyl-[acp] + H2O (R04537, EC 4.2.1.59). Catalysed by 3-hydroxyacyl-[acyl-carrier-protein] dehydratase: fabZ.
12) trans-Oct-2-enoyl-[acp] => Octanoyl-[acp]. Octanoyl-[acp] + NAD+ <=> trans-Oct-2-enoyl-[acp] + NADH + H+ (R04958, EC 1.3.1.9). Catalysed by enoyl-[acyl-carrier protein] reductase I: C694_00970. Alternatively: Octanoyl-[acp] + NADP+ <=> trans-Oct-2-enoyl-[acp] + NADPH + H+ (R04959, EC 1.3.1.10). Catalysed by enoyl-[acyl-carrier protein] reductase I: C694_00970.
13) Octanoyl-[acp] + Malonyl-[acyl-carrier protein] => 3-Oxodecanoyl-[acp]. Octanoyl-[acp] + Malonyl-[acyl-carrier protein] <=> 3-Oxodecanoyl-[acp] + CO2 + Acyl-carrier protein (R04960, EC 2.3.1.179). Catalysed by 3-oxoacyl-[acyl-carrier-protein] synthase II: C694_02880.
14) 3-Oxodecanoyl-[acp] => (3R)-3-Hydroxydecanoyl-[acyl-carrier protein]. (3R)-3-Hydroxydecanoyl-[acyl-carrier protein] + NADP+ <=> 3-Oxodecanoyl-[acp] + NADPH (R04534, EC 1.1.1.100). Catalysed by 3-oxoacyl-[acyl-carrier protein] reductase: fabG.
15) (3R)-3-Hydroxydecanoyl-[acyl-carrier protein] => trans-Dec-2-enoyl-[acp]. (3R)-3-Hydroxydecanoyl-[acyl-carrier protein] <=> trans-Dec-2-enoyl-[acp] + H2O (R04535, EC 4.2.1.59). Catalysed by 3-hydroxyacyl-[acyl-carrier-protein] dehydratase: fabZ.
16) trans-Dec-2-enoyl-[acp] => Decanoyl-[acp]. Decanoyl-[acp] + NAD+ <=> trans-Dec-2-enoyl-[acp] + NADH + H+ (R04961, EC 1.3.1.9). Catalysed by enoyl-[acyl-carrier protein] reductase I: C694_00970. Alternatively: Decanoyl-[acp] + NADP+ <=> trans-Dec-2-enoyl-[acp] + NADPH + H+ (R04962, EC 1.3.1.10). Catalysed by enoyl-[acyl-carrier protein] reductase I: C694_00970.
17) Decanoyl-[acp] + Malonyl-[acyl-carrier protein] => 3-Oxododecanoyl-[acp]. Decanoyl-[acp] + Malonyl-[acyl-carrier protein] <=> 3-Oxododecanoyl-[acp] + CO2 + Acyl-carrier protein (R04963, EC 2.3.1.179). Catalysed by 3-oxoacyl-[acyl-carrier-protein] synthase II: C694_02880.
18) 3-Oxododecanoyl-[acp] => (3R)-3-Hydroxydodecanoyl-[acyl-carrier protein]. (3R)-3-Hydroxydodecanoyl-[acyl-carrier protein] + NADP+ <=> 3-Oxododecanoyl-[acp] + NADPH + H+ (R04964, EC 1.1.1.100). Catalysed by 3-oxoacyl-[acyl-carrier protein] reductase: fabG.
19) (3R)-3-Hydroxydodecanoyl-[acyl-carrier protein] => trans-Dodec-2-enoyl-[acp]. (3R)-3-Hydroxydodecanoyl-[acyl-carrier protein] <=> trans-Dodec-2-enoyl-[acp] + H2O (R04965, EC 4.2.1.59). Catalysed by 3-hydroxyacyl-[acyl-carrier-protein] dehydratase: fabZ.
20) trans-Dodec-2-enoyl-[acp] => Dodecanoyl-[acyl-carrier protein]. Dodecanoyl-[acyl-carrier protein] + NAD+ <=> trans-Dodec-2-enoyl-[acp] + NADH + H+ (R04724, EC 1.3.1.9). Catalysed by enoyl-[acyl-carrier protein] reductase I: C694_00970. Alternatively: Dodecanoyl-[acyl-carrier protein] + NADP+ <=> trans-Dodec-2-enoyl-[acp] + NADPH + H+ (R04725, EC 1.3.1.10). Catalysed by enoyl-[acyl-carrier protein] reductase I: C694_00970.
21) Dodecanoyl-[acyl-carrier protein] + Malonyl-[acyl-carrier protein] => 3-Oxotetradecanoyl-[acp]. Dodecanoyl-[acyl-carrier protein] + Malonyl-[acyl-carrier protein] <=> 3-Oxotetradecanoyl-[acp] + CO2 + Acyl-carrier protein (R04726, EC 2.3.1.179). Catalysed by 3-oxoacyl-[acyl-carrier-protein] synthase II: C694_02880.
22) 3-Oxotetradecanoyl-[acp] => (3R)-3-Hydroxytetradecanoyl-[acyl-carrier protein]. (3R)-3-Hydroxytetradecanoyl-[acyl-carrier protein] + NADP+ <=> 3-Oxotetradecanoyl-[acp] + NADPH + H+ (R04566, EC 1.1.1.100). Catalysed by 3-oxoacyl-[acyl-carrier protein] reductase: fabG.
23) (3R)-3-Hydroxytetradecanoyl-[acyl-carrier protein] => trans-Tetradec-2-enoyl-[acp]. (3R)-3-Hydroxytetradecanoyl-[acyl-carrier protein] <=> trans-Tetradec-2-enoyl-[acp] + H2O (R04568, EC 4.2.1.59). Catalysed by 3-hydroxyacyl-[acyl-carrier-protein] dehydratase: fabZ.
24) trans-Tetradec-2-enoyl-[acp] => Tetradecanoyl-[acp]. Tetradecanoyl-[acp] + NAD+ <=> trans-Tetradec-2-enoyl-[acp] + NADH + H+ (R04966, EC 1.3.1.9). Catalysed by enoyl-[acyl-carrier protein] reductase I: C694_00970. Alternatively: Tetradecanoyl-[acp] + NADP+ <=> trans-Tetradec-2-enoyl-[acp] + NADPH + H+ (R04967, EC 1.3.1.10). Catalysed by enoyl-[acyl-carrier protein] reductase I: C694_00970.
25) Tetradecanoyl-[acp] + Malonyl-[acyl-carrier protein] => 3-Oxohexadecanoyl-[acp]. Tetradecanoyl-[acp] + Malonyl-[acyl-carrier protein] <=> 3-Oxohexadecanoyl-[acp] + CO2 + Acyl-carrier protein (R04968, EC 2.3.1.179). Catalysed by 3-oxoacyl-[acyl-carrier-protein] synthase II: C694_02880.
26) 3-Oxohexadecanoyl-[acp] => (3R)-3-Hydroxypalmitoyl-[acyl-carrier protein]. (3R)-3-Hydroxypalmitoyl-[acyl-carrier protein] + NADP+ <=> 3-Oxohexadecanoyl-[acp] + NADPH + H+ (R04543, EC 1.1.1.100). Catalysed by 3-oxoacyl-[acyl-carrier protein] reductase: fabG.
27) (3R)-3-Hydroxypalmitoyl-[acyl-carrier protein] => trans-Hexadec-2-enoyl-[acp]. (3R)-3-Hydroxypalmitoyl-[acyl-carrier protein] <=> trans-Hexadec-2-enoyl-[acp] + H2O (R04544, EC 4.2.1.59). Catalysed by 3-hydroxyacyl-[acyl-carrier-protein] dehydratase: fabZ.
28) trans-Hexadec-2-enoyl-[acp] => Hexadecanoyl-[acp]. Hexadecanoyl-[acp] + NAD+ <=> trans-Hexadec-2-enoyl-[acp] + NADH + H+ (R04969, EC 1.3.1.9). Catalysed by enoyl-[acyl-carrier protein] reductase I: C694_00970. Alternatively: Hexadecanoyl-[acp] + NADP+ <=> trans-Hexadec-2-enoyl-[acp] + NADPH + H+ (R04970, EC 1.3.1.10). Catalysed by enoyl-[acyl-carrier protein] reductase I: C694_00970.

Fatty acid biosynthesis, initiation (module M00082, complete in this genome):
1) Acetyl-CoA => Malonyl-CoA. ATP + Acetyl-CoA + HCO3- <=> ADP + Orthophosphate + Malonyl-CoA (R00742, EC 6.4.1.2). Catalysed by acetyl-CoA carboxylase, biotin carboxylase subunit: C694_01880; acetyl-CoA carboxylase carboxyl transferase subunit alpha: C694_02875; acetyl-CoA carboxylase carboxyl transferase subunit beta: C694_04895; acetyl-CoA carboxylase biotin carboxyl carrier protein: C694_01885.
2) Malonyl-CoA => Malonyl-[acyl-carrier protein]. Malonyl-CoA + Acyl-carrier protein <=> CoA + Malonyl-[acyl-carrier protein] (R01626, EC 2.3.1.39). Catalysed by [acyl-carrier-protein] S-malonyltransferase: C694_00440.
3) From the substrate of step 1: Acetyl-CoA => Acetyl-[acyl-carrier protein]. Reaction R01624. No gene is listed for this step.
4) Acetyl-[acyl-carrier protein] + Malonyl-[acyl-carrier protein] => Acetoacetyl-[acp]. Reaction R04355 (C694_02880), as in step 1 of module M00083.
* Alternative to steps 3-4: Acetyl-CoA + Malonyl-[acyl-carrier protein] => Acetoacetyl-[acp]. Acetyl-CoA + Malonyl-[acyl-carrier protein] <=> Acetoacetyl-[acp] + CoA + CO2 (R10707, EC 2.3.1.180). Catalysed by 3-oxoacyl-[acyl-carrier-protein] synthase III: C694_01005.

Further reactions:
* 3-Oxohexanoyl-CoA <=> Butanoyl-CoA + Acetyl-CoA. Acetyl-CoA + Butanoyl-CoA <=> CoA + 3-Oxohexanoyl-CoA (R01177, EC 2.3.1.9). Catalysed by acetyl-CoA C-acetyltransferase: C694_03555.
* Acetoacetyl-CoA <=> Acetyl-CoA. 2 Acetyl-CoA <=> CoA + Acetoacetyl-CoA (R00238, EC 2.3.1.9). Catalysed by acetyl-CoA C-acetyltransferase: C694_03555.
* Hexadecanoyl-[acp] => 3-Oxostearoyl-[acp]. Hexadecanoyl-[acp] + Malonyl-[acyl-carrier protein] <=> 3-Oxostearoyl-[acp] + Acyl-carrier protein + CO2 (R07762, EC 2.3.1.179). Catalysed by 3-oxoacyl-[acyl-carrier-protein] synthase II: C694_02880.
* 3-Oxostearoyl-[acp] => (3R)-3-Hydroxyoctadecanoyl-[acyl-carrier protein]. 3-Oxostearoyl-[acp] + NADPH + H+ <=> (3R)-3-Hydroxyoctadecanoyl-[acyl-carrier protein] + NADP+ (R07763, EC 1.1.1.100). Catalysed by 3-oxoacyl-[acyl-carrier protein] reductase: fabG.
* (3R)-3-Hydroxyoctadecanoyl-[acyl-carrier protein] => (2E)-Octadecenoyl-[acp]. (3R)-3-Hydroxyoctadecanoyl-[acyl-carrier protein] <=> (2E)-Octadecenoyl-[acp] + H2O (R07764, EC 2.3.1.-, 4.2.1.-). Catalysed by 3-hydroxyacyl-[acyl-carrier-protein] dehydratase: fabZ.
* (2E)-Octadecenoyl-[acp] => Octadecanoyl-[acyl-carrier protein]. (2E)-Octadecenoyl-[acp] + NADH + H+ <=> Octadecanoyl-[acyl-carrier protein] + NAD+ (R07765, EC 1.3.1.9). Catalysed by enoyl-[acyl-carrier protein] reductase I: C694_00970.

Modules complete in this genome:
* Fatty acid biosynthesis, initiation (M00082)
* Fatty acid biosynthesis, elongation (M00083)
